Exchange and demand reactions in Pseudomonas putida KT2440
Subsystem of lb-wt_exponential_phaseContext_Model (extrevaro/e-merlin), a genome-scale metabolic model of Pseudomonas putida KT2440. It holds 52 reactions.

Boundary reactions, extracellular space, both ways: Calcium; Cob(I)alamin; Chloride; Co2+; Copper; L-Cysteine; Fe2+; Iron (Fe3+); D-Glucose; L-Glutamate; Glycine; H2O; H+; L-Histidine; Hypoxanthine; L-Isoleucine; Potassium; L-Leucine; L-Lysine; L-Methionine; Magnesium; Manganese; Molybdate; Sodium; Ammonium; Nickel; L-Phenylalanine; Protoheme C34H30FeN4O4; Phosphate; (R)-Pantothenate; L-Proline; L-Serine; Sulfate; L-Threonine; L-Tryptophan; L-Tyrosine; Uridine; L-Valine; Zinc; L-Alanine; L-Arginine; L-Aspartate.

Boundary reactions, extracellular space, leaves the system: Citrate; CO2; Formaldehyde; Glycolate C2H3O3; Oxalate; Phenylacetic acid; Phenylpyruvate; Acetate; D-Alanyl-D-alanine.

Boundary reactions, extracellular space, enters the system: O2.